One subsystem of modelPP_BGL (edkerk/pcSecYeastSpecies), a genome-scale metabolic model of Komagataella phaffii GS115: 3 reactions.
The model file names no subsystems; reactions are grouped by the subsystem or pathway that their identifiers have in BiGG, VMH, KEGG or MetaCyc, so a group may be only a fragment of its pathway.

- 4-Methyl-2-oxopentanoate [cytoplasm] ⇌ 4-Methyl-2-oxopentanoate [mitochondrion]. 4-Methyl-2-oxopentanoate transport into mitochondria, no gene assigned.
- 5,10-Methenyltetrahydrofolate [cytoplasm] → 5,10-Methenyltetrahydrofolate [mitochondrion]. 5,10-methenyltetrahydrofolate mitochondrial permease, no gene assigned. Closed in the default model.
- Acetyl-CoA [mitochondrion] → Acetyl-CoA [cytoplasm]. Acetyl-CoA mitochondrial permease, no gene assigned. Closed in the default model.

Subsystem: Transport, mitochondria